One subsystem of Burkholderia.gladioli_8_model (LanCong07/maize), a genome-scale metabolic model of Burkholderia gladioli: 4 reactions and 3 genes.
The model file names no subsystems; reactions are grouped by the subsystem or pathway that their identifiers have in BiGG, VMH, KEGG or MetaCyc, so a group may be only a fragment of its pathway.

1. Butanol synthase, EC 1.1.1.-
   Butanal + H+ + NADH <=> 1-Butanol + NAD+  (cytosol)
   Genes: bin1_SPAdes_re_assembly_contigs_fa_112 or bin1_SPAdes_re_assembly_contigs_fa_65

2. Butanol synthase (NADPH), EC 1.1.1.-, 1.1.1.1, 1.1.1.188, 1.1.1.2, 1.1.1.21
   Butanal + H+ + NADPH => 1-Butanol + NADP+  (cytosol)

3. HCO3 equilibration reaction, EC 4.2.1.1
   CO2 + H2O <=> H+ + Bicarbonate  (cytosol)
   Genes: none (spontaneous)

4. T2ECR
   Crotonoyl-CoA + H+ + NADPH => Butanoyl-CoA + NADP+  (cytosol)
   Genes: bin1_SPAdes_re_assembly_contigs_fa_40

Subsystem: Butanoate metabolism